EMBL GEMs Peptoniphilus harei ACS 146 V Sch2b: genome-scale metabolic model of Peptoniphilus harei ACS 146 V Sch2b
Built automatically with CarveMe from the RefSeq genome (Machado et al. 2018, PMID 30192979).

The model has 932 reactions, 722 metabolites and 352 genes. Metabolites by compartment: cytosol 538, extracellular space 101, periplasm 83.
The model file names no subsystems; reactions are grouped by the subsystem or pathway that their identifiers have in BiGG, VMH, KEGG or MetaCyc, so a group may be only a fragment of its pathway.

Subsystems (reactions, genes):
- Exchange and demand reactions: 101, 0
- Cell Envelope Biosynthesis: 89, 21
- Nucleotide Salvage Pathway: 83, 32
- Cofactor and Prosthetic Group Biosynthesis: 77, 51
- Glycerophospholipid metabolism: 66, 8
- Transport, Inner Membrane: 55, 13
- Transport: 54, 56
- Membrane Lipid Metabolism: 40, 13
- Alternate Carbon Metabolism: 33, 22
- Transport, extracellular: 29, 12
- Transport, Outer Membrane Porin: 22, 0
- Inorganic Ion Transport and Metabolism: 21, 10
- Purine and Pyrimidine Biosynthesis: 18, 21
- Tyrosine, Tryptophan, and Phenylalanine Metabolism: 14, 9
- Methionine Metabolism: 13, 8
- Cysteine Metabolism: 12, 10
- Reactions with no subsystem: 12, 7
- Glycolysis / Gluconeogenesis: 12, 12
- Arginine and proline metabolism: 9, 5
- Folate Metabolism: 9, 7
- Membrane Metabolism: 9, 1
- Pyruvate metabolism: 8, 7
- Pentose phosphate pathway: 7, 6
- Valine, leucine, and isoleucine metabolism: 6, 3
- Amino acids and related molecules: 6, 2
- NAD Metabolism: 6, 3
- Lipids: 5, 2
- Methylglyoxal Metabolism: 5, 6
- Threonine and Lysine Metabolism: 5, 5
- Histidine metabolism: 5, 5
- Glycine and Serine Metabolism: 5, 9
- Tyrosine metabolism: 4, 0
- Vitamins and Cofactor Biosynthesis: 4, 3
- Alanine and Aspartate Metabolism: 4, 6
- Fatty Acid Metabolism: 4, 0
- Glutamate metabolism: 4, 4
- Nucleotides and nucleic acids: 3, 2
- Riboflavin metabolism: 3, 3
- Nucleotide Metabolism: 3, 3
- Butanoate metabolism: 3, 1
- Citric Acid Cycle: 3, 4
- Folate biosynthesis: 3, 2
- Valine, leucine and isoleucine degradation: 3, 1
- Amino Acid Metabolism: 3, 1
- PHAs Metabolism: 2, 0
- Fatty Acid Degradation: 2, 2
- 1 2 Propanediol Catabolism: 2, 3
- Aromatic Compound degradation: 2, 0
- Oxidative Phosphorylation: 2, 5
- Pyrimidine metabolism: 2, 2
- Fatty acid synthesis: 2, 0
- Energy Metabolism: 2, 1
- Nitrogen metabolism: 2, 1
- Glyoxylate Metabolism: 2, 1
- Glyoxylate and dicarboxylate metabolism: 2, 1
- Central Metabolism: 2, 1
- Biomass and maintenance functions: 2, 3
- Anaplerotic Reactions: 2, 3
- Respiration: 2, 1
- Aromatic Compounds Degradation, B Ketoadipate pathway: 1, 0
- Benzoate degradation: 1, 1
- Transport, Outer Membrane: 1, 0
- Aminosugars metabolism: 1, 0
- Nucleotides: 1, 1
- Thiamine metabolism: 1, 1
- Purine metabolism: 1, 0
- IMP Biosynthesis: 1, 0
- Calvin cycle/Pentose phosphate pathway: 1, 0
- Glutathione metabolism: 1, 1
- Nitrite metabolism: 1, 1
- Murein Recycling: 1, 2
- Inositol phosphate metabolism: 1, 0
- Nicotinate and nicotinamide metabolism: 1, 1
- Nitrate Reduction Pathway: 1, 0
- TCA cycle: 1, 3
- Propanoate metabolism: 1, 1
- Pentose and glucuronate interconversions: 1, 0
- Cofactor and Prosthetic Group Metabolism: 1, 2
- Glycine, serine, alanine, and threonine metabolism: 1, 1
- Tryptophan metabolism: 1, 2
- Aminosugar metabolism: 1, 1

Biomass reaction Biomass reaction: 0.000215957 10-Formyltetrahydrofolate + 0.497466 L-Alanine + 0.000215957 S-Adenosyl-L-methionine + 0.286451 L-Arginine + 0.233442 L-Asparagine + 0.233442 L-Aspartate + 52.4155 ATP + 0.00504062 Calcium + 0.00504062 Chloride + 0.000557809 Coenzyme A + 9.68419e-05 Co2+ + 0.129292 CTP + 0.000686609 Cu2+ + 0.0886878 L-Cysteine + 0.0253397 DATP + 0.0261638 DCTP + 0.0261638 DGTP + 0.0253397 DTTP + 0.000215957 Flavin adenine dinucleotide oxidized + 0.00650293 Fe2+ + 0.00756142 Fe3+ + 0.254849 L-Glutamine + 0.254849 L-Glutamate + 0.59329 Glycine + 0.208303 GTP + 47.0666 H2O + 0.0917461 L-Histidine + 0.281354 L-Isoleucine + 0.189029 Potassium + 0.436303 L-Leucine + 0.332324 L-Lysine + 0.148832 L-Methionine + 0.00840103 Magnesium + 0.000215957 5,10-Methylenetetrahydrofolate + 0.000669178 Mn2+ + 9.68419e-05 Menaquinol 8 + 0.00177318 Nicotinamide adenine dinucleotide + 0.000432883 Nicotinamide adenine dinucleotide phosphate + 0.179414 L-Phenylalanine + 0.214074 L-Proline + 0.000215957 Pyridoxal 5'-phosphate + 0.000215957 Riboflavin + 0.208977 L-Serine + 0.004201 Sulfate + 0.000215957 5,6,7,8-Tetrahydrofolate + 0.000215957 Thiamine diphosphate + 0.245675 L-Threonine + 0.0550478 L-Tryptophan + 0.133541 L-Tyrosine + 0.0968419 Undecaprenyl-diphospho-N-acetylmuramoyl-(N-acetylglucosamine)-L-ala-D-glu-meso-2,6-diaminopimeloyl-D-ala-D-ala + 0.139553 UTP + 0.409798 L-Valine + 0.000330231 Zinc => 52.2462 ADP + 52.2462 H+ + 52.242 Phosphate + 0.749462 Diphosphate